Lipoic acid metabolism in Homo sapiens
Subsystem of blankName (kaist-sbml/BtaSBML2964), a genome-scale metabolic model of Homo sapiens. It holds 8 reactions and 4 genes.

reaction | equation | compartment | EC | gene rule | PMID
MAR06397 | H+ + lipoic acid + NADH ⇌ dihydrolipoate + NAD+ | cytosol | 1.8.1.4 | DLD | -
MAR06398 | ATP + H+ + lipoic acid → lipoyl-AMP + PPi | cytosol | 2.7.7.63 | LIPT1 | 10103005
MAR06399 | apoA1 + lipoyl-AMP → [protein]-N6-(lipoyl)lysine + AMP + H+ | cytosol | 2.7.7.63 | LIPT1 | -
protein N6-(dihydrolipoyl)lysine:NAD+ oxidoreductase | [protein]-N6-(lipoyl)lysine + H+ + NADH ⇌ [protein]-N6-(dihydrolipoyl)lysine + NAD+ | cytosol | 1.8.1.4 | DLD | -
MAR06400 | 5 H+ + 7 NADPH + octanoyl-[ACP] + 2 PAPS + 2 SAM → 2 5-deoxyadenosine + 6 H2O + lipoyl-[ACP] + 2 methionine + 7 NADP+ + 2 PAP | cytosol | 2.8.1.8, 2.3.1.181 | LIAS or LIPT2 | -
lipoyl-[acp]:protein N6-lipoyltransferase | apoA1 + lipoyl-[ACP] → [ACP] + [protein]-N6-(lipoyl)lysine | cytosol | 2.3.1.181 | LIPT2 | -
octanoyl-[acp]:protein N6-octanoyltransferase | apoA1 + octanoyl-[ACP] → [ACP] + [protein]-N6-(octanoyl)lysine | cytosol | 2.3.1.181 | LIPT2 | -
[protein]-N6-(octanoyl)-L-lysine:an [Fe-S] cluster scaffold protein carrying a [4Fe-4S]2+ cluster sulfurtransferase | [protein]-N6-(octanoyl)lysine + 5 H+ + 7 NADPH + 2 PAPS + 2 SAM → [protein]-N6-(lipoyl)lysine + 2 5-deoxyadenosine + 6 H2O + 2 methionine + 7 NADP+ + 2 PAP | cytosol | 2.8.1.8 | LIAS | -

Genes: DLD, LIPT1, LIAS, LIPT2